One subsystem of AGORA2 Streptococcus pneumoniae GA04175, a genome-scale metabolic model of Streptococcus pneumoniae GA04175, version 2.01: 7 reactions and 8 genes.

1. L-alanine dehydrogenase, EC 1.4.1.1
   L-alanine + H2O + NAD+ -> H+ + NADH + Ammonium + Pyruvate  (cytosol)
   Genes: 760745.3.942.peg or 760745.3.943.peg or 760745.3.944.peg

2. Alanine Racemase, EC 5.1.1.1
   L-alanine <-> D-alanine  (cytosol)
   Genes: 760745.3.1677.peg
   Rhea 20252; KEGG R00401; MetaNetX MNXR95693

3. D-alanine--D-alanine ligase (EC 6.3.2.4)
   2 D-alanine + ATP -> ADP + D-Alanyl-D-alanine + H+ + phosphate  (cytosol)
   MetaNetX MNXR614

4. Argininosuccinate Lyase, EC 4.3.2.1
   N(omega)-(L-Arginino)succinate <-> L-arginine + Fumarate  (cytosol)
   Genes: 760745.3.65_25.peg
   Rhea 24023; KEGG R01086; MetaNetX MNXR95948

5. asparagine synthetase, EC 6.3.1.1
   L-aspartate + ATP + Ammonium -> AMP + L-asparagine + H+ + Diphosphate  (cytosol)
   Genes: 760745.3.1957.peg
   MetaNetX MNXR81756

6. L-Asparagine Amidohydrolase / Cyanoamino Acid Metabolism / Nitrogen Metabolism Ec:3.5.1.1 Ec:3.5.1.38
   L-asparagine + H2O -> L-aspartate + Ammonium  (cytosol)
   Genes: 760745.3.1984_15.peg
   MetaNetX MNXR81754

7. Aspartate Transaminase, EC 2.6.1.1
   2-Oxoglutarate + L-aspartate <-> L-glutamate + Oxaloacetate  (cytosol)
   Genes: 760745.3.1487.peg
   Rhea 21827; KEGG R00355; MetaNetX MNXR96079

Subsystem: Alanine and aspartate metabolism